platensimycin biosynthesis in an organism or community that the file does not name
Subsystem of GCA_029023785.1 (dienerlab/2026_strain_course), a genome-scale metabolic model of an organism or community that the file does not name. It holds 21 reactions and 3 genes.

1. ATP:L-aspartate 4-phosphotransferase, EC 2.7.2.4
   ATP + L-Aspartate <-> ADP + 4-Phospho-L-aspartate  (cytosol)
   Genes: CP118955_1_415

2. L-Aspartate-4-semialdehyde:NADP+ oxidoreductase (phosphorylating), EC 1.2.1.11
   Phosphate + NADP + L-Aspartate4-semialdehyde <-> H+ + NADPH + 4-Phospho-L-aspartate  (cytosol)
   Genes: CP118955_1_414

3. Succinyl-CoA:acetyl-CoA C-acyltransferase, EC 2.3.1.16, 2.3.1.9
   CoA + 3-Oxoadipyl-CoA -> Acetyl-CoA + Succinyl-CoA  (cytosol)
   Genes: CP118955_1_1578

4. acetyl-CoA:propanoyl-CoA 2-C-acetyltransferase, EC 2.3.1.16, 2.3.1.9
   Acetyl-CoA + Propionyl-CoA <-> CoA + 2-Methylacetoacetyl-CoA  (cytosol)
   Genes: CP118955_1_1578

5. butanoyl-CoA:acetyl-CoA C-butanoyltransferase, EC 2.3.1.16, 2.3.1.9
   Acetyl-CoA + Butyryl-CoA <-> CoA + 3-Oxohexanoyl-CoA  (cytosol)
   Genes: CP118955_1_1578

6. Octanoyl-CoA:acetyl-CoA C-acyltransferase, EC 2.3.1.16, 2.3.1.9
   Acetyl-CoA + Octanoyl-CoA <-> CoA + 3-Oxodecanoyl-CoA  (cytosol)
   Genes: CP118955_1_1578

7. myristoyl-CoA:acetylCoA C-myristoyltransferase, EC 2.3.1.16, 2.3.1.9
   Acetyl-CoA + Myristoyl-CoA <-> CoA + 3-Oxopalmitoyl-CoA  (cytosol)
   Genes: CP118955_1_1578

8. Decanoyl-CoA:acetyl-CoA C-acyltransferase, EC 2.3.1.16, 2.3.1.9
   Acetyl-CoA + Decanoyl-CoA <-> CoA + 3-Oxododecanoyl-CoA  (cytosol)
   Genes: CP118955_1_1578

9. Hexanoyl-CoA:acetyl-CoA C-acyltransferase, EC 2.3.1.16, 2.3.1.9
   Acetyl-CoA + Hexanoyl-CoA <-> CoA + 3-Oxooctanoyl-CoA  (cytosol)
   Genes: CP118955_1_1578

10. rxn03796, EC 2.3.1.16, 2.3.1.9
   CoA + Benzoyl acetyl-CoA <-> H+ + Acetyl-CoA + Benzoyl-CoA  (cytosol)
   Genes: CP118955_1_1578

11. Acyl-CoA:acetyl-CoA C-acyltransferase, EC 2.3.1.16, 2.3.1.9
   Acetyl-CoA + Acyl-CoA <-> CoA + 3-Oxoacyl-CoA  (cytosol)
   Genes: CP118955_1_1578

12. Lauroyl-CoA:acetyl-CoA C-acyltransferase, EC 2.3.1.16, 2.3.1.9
   Acetyl-CoA + Lauroyl-CoA <-> CoA + 3-Oxotetradecanoyl-CoA  (cytosol)
   Genes: CP118955_1_1578

13. rxn07681, EC 2.3.1.16, 2.3.1.9
   Acetyl-CoA + OPC6-CoA <-> CoA + 3-Oxo-OPC8-CoA  (cytosol)
   Genes: CP118955_1_1578

14. rxn07685, EC 2.3.1.16, 2.3.1.9
   Acetyl-CoA + OPC4-CoA <-> CoA + 3-Oxo-OPC6-CoA  (cytosol)
   Genes: CP118955_1_1578

15. rxn07689, EC 2.3.1.16, 2.3.1.9
   Acetyl-CoA + (+)-7-Isojasmonic acid CoA <-> CoA + 3-Oxo-OPC4-CoA  (cytosol)
   Genes: CP118955_1_1578

16. rxn07727, EC 2.3.1.16, 2.3.1.9
   Acetyl-CoA + (4Z,7Z,10Z,13Z,16Z,19Z)-Docosahexaenoyl-CoA <-> CoA + (6Z,9Z,12Z,15Z,18Z,21Z)-3-Oxotetracosahexa-6,9,12,15,18,21-enoyl-CoA  (cytosol)
   Genes: CP118955_1_1578

17. rxn07743, EC 2.3.1.16, 2.3.1.9
   Acetyl-CoA + (4Z,7Z,10Z,13Z,16Z)-Docosapentaenoyl-CoA <-> CoA + (6Z,9Z,12Z,15Z,18Z)-3-Oxotetracosapenta-6,9,12,15,18-enoyl-CoA  (cytosol)
   Genes: CP118955_1_1578

18. 7-methyl-3-oxo-6-octenoyl-CoA:acetyl-CoA C-acyltransferase, EC 2.3.1.16, 2.3.1.9
   CoA + 7-Methyl-3-oxo-6-octenoyl-CoA <-> Acetyl-CoA + 5-Methylhex-4-enoyl-CoA  (cytosol)
   Genes: CP118955_1_1578

19. 3-methylcrotonyl-CoA:acetyl-CoA C-acyltransferase, EC 2.3.1.16, 2.3.1.9
   CoA + 5-Methyl-3-oxo-4-hexenoyl-CoA <-> H+ + Acetyl-CoA + Dimethylacryloyl-CoA  (cytosol)
   Genes: CP118955_1_1578

20. acetyl-CoA C-acyltransferase, putative / 3-ketoacyl-CoA thiolase, putative, EC 2.3.1.16, 2.3.1.9
   CoA + 3alpha,7alpha-Dihydroxy-5beta-24-oxocholestanoyl-CoA -> Propionyl-CoA + Chenodeoxyglycocholoyl-CoA  (cytosol)
   Genes: CP118955_1_1578

21. 3-ketoacyl-CoA thiolase, EC 2.3.1.16, 2.3.1.9
   CoA + 3-Oxostearoyl-CoA -> H+ + Acetyl-CoA + Palmitoyl-CoA  (cytosol)
   Genes: CP118955_1_1578